Glycerophospholipid metabolism in Salmonella enterica subsp enterica serovar Agona str SH11G1113 (part 1 of 2)
Subsystem of AGORA2 Salmonella enterica subsp enterica serovar Agona str SH11G1113, a genome-scale metabolic model of Salmonella enterica subsp enterica serovar Agona str SH11G1113, version 2.01. It holds 206 reactions and 68 genes.

1. 2-Acyl-1-(1-alkenyl)-sn-glycero-3-phosphate hydrolase
   2-Acyl-1-(1-Alkenyl)-Sn-Glycero-3-Phosphate + Water <-> 1-Alkenyl-2-acylglycerol + 2 proton + hydrogenphosphate  (cytosol)
   Genes: WP_000830109.1

2. CDPcholine:1-alkenyl-2-acylglycerol cholinephosphotransferase
   1-Alkenyl-2-acylglycerol + CDPcholine <-> Choline plasmalogen + CMP + proton  (cytosol)
   Genes: WP_000040012.1

3. 1-Alkyl-2-acylglycerol: choline phosphotransferase
   1-alkyl 2-acylglycerol + CDPcholine <-> 1-alkyl 2-acylglycerol 3-phosphocholine + CMP + Water + proton  (cytosol)
   Genes: WP_000052221.1

4. Acetyl-CoA:1-alkyl-sn-glycero-3-phosphate 2-O-acetyltransferase
   1-alkyl-sn-glycerol 3-phosphate(1-) + Acetyl-CoA + proton <-> 2-Acetyl-1-alkyl-sn-glycero-3-phosphate + Coenzyme A  (cytosol)
   Genes: WP_001263885.1 or F434_RS43660

5. 14-methyl-hexa-decanoyl-ACP[acyl-carrier-protein] transferase, EC 2.3.1.180
   14-methyl-hexa-decanoyl-ACP + Coenzyme A <-> acyl carrier protein + fa12coa,Anteiso-C17:0 CoA Anteisoheptadecanoyl-CoA  (cytosol)
   Genes: F434_RS27100

6. 2-methylbutanoyl-CoA[acyl-carrier-protein] transferase, EC 2.3.1.180
   2-methylbutanoyl-CoA(4-) + acyl carrier protein <-> 2-methylbutanoyl-ACP,2-methylbutyryl-ACP + Coenzyme A  (cytosol)
   Genes: F434_RS27100

7. 12-methyl-tetra-decanoyl-ACP[acyl-carrier-protein] transferase, EC 2.3.1.180
   12-methyl-tetra-decanoyl-ACP + Coenzyme A <-> acyl carrier protein + fa4coa,Anteiso-C15:0 CoA Anteisopentadecanoyl-CoA  (cytosol)
   Genes: F434_RS27100

8. 2-methylpropionyl-CoA[acyl-carrier-protein] transferase, EC 2.3.1.180
   acyl carrier protein + isobutyryl-CoA(4-) <-> 2-methylpropionyl-ACP,isobutyryl-ACP + Coenzyme A  (cytosol)
   Genes: F434_RS27100

9. 14-methyl-pentadecanoyl-ACP[acyl-carrier-protein] transferase, EC 2.3.1.180
   14-methyl-pentadecanoyl-ACP + Coenzyme A <-> acyl carrier protein + fa6coa,Iso-C16:0 CoA Isohexadecanoyl-CoA  (cytosol)
   Genes: F434_RS27100

10. 15-methyl-hexa-decanoyl-ACP[acyl-carrier-protein] transferase, EC 2.3.1.180
   15-methyl-hexa-decanoyl-ACP + Coenzyme A <-> acyl carrier protein + fa11coa, Iso-C17:0 CoA Isoheptadecanoyl-CoA  (cytosol)
   Genes: F434_RS27100

11. 13-methyl-tetra-decanoyl-ACP[acyl-carrier-protein] transferase, EC 2.3.1.180
   13-methyl-tetra-decanoyl-ACP + Coenzyme A <-> acyl carrier protein + fa3coa,Iso-C15:0 CoA Isopentadecanoyl-CoA  (cytosol)
   Genes: F434_RS27100

12. 12-methyl-tridecanoyl-ACP[acyl-carrier-protein] transferase, EC 2.3.1.180
   12-methyl-tridecanoyl-ACP + Coenzyme A <-> acyl carrier protein + fa1coa,Iso-C14:0 CoA Isotetradecanoyl-CoA  (cytosol)
   Genes: F434_RS27100

13. 3-methylbutanoyl-CoA[acyl-carrier-protein] transferase, EC 2.3.1.180
   acyl carrier protein + Isovaleryl-CoA <-> 3-methylbutanoyl-ACP,isovaleryl-ACP + Coenzyme A  (cytosol)
   Genes: F434_RS27100

14. hexadecanoyl-ACP[acyl-carrier-protein] transferase, EC 2.3.1.180
   Coenzyme A + Palmitoyl-ACP (n-C16:0ACP) <-> acyl carrier protein + Palmitoyl-CoA (n-C16:0CoA)  (cytosol)
   Genes: F434_RS27100

15. stearyl-ACP[acyl-carrier-protein] transferase, EC 2.3.1.180
   Coenzyme A + Octadecanoyl-ACP (n-C18:0ACP) <-> acyl carrier protein + Stearoyl-CoA (n-C18:0CoA)  (cytosol)
   Genes: F434_RS27100

16. tetradecanoyl-ACP[acyl-carrier-protein] transferase, EC 2.3.1.180
   Coenzyme A + Myristoyl-ACP (n-C14:0ACP) <-> acyl carrier protein + Tetradecanoyl-CoA (n-C14:0CoA)  (cytosol)
   Genes: F434_RS27100

17. myristoyl-1-acylglycerol-3-phosphate O-acyltransferase, EC 2.3.1.51
   1-tetradecanoyl-sn-glycerol 3-phosphate + Tetradecanoyl-CoA (n-C14:0CoA) -> Coenzyme A + 1,2-ditetradecanoyl-sn-glycerol 3-phosphate  (cytosol)
   Genes: WP_000965730.1 or F434_RS45255

18. CDP-diacylglycerol synthetase (n-C14:0), EC 2.7.7.41
   CTP + proton + 1,2-ditetradecanoyl-sn-glycerol 3-phosphate -> CDP-1,2-ditetradecanoylglycerol + Diphosphate  (cytosol)
   Genes: WP_000922422.1 or F434_RS31615

19. CDP-Diacylglycerol pyrophostatase (n-C14:0), EC 3.6.1.26
   CDP-1,2-ditetradecanoylglycerol + Water -> CMP + 2 proton + 1,2-ditetradecanoyl-sn-glycerol 3-phosphate  (cytosol)
   Genes: F434_RS38540 or WP_000750756.1

20. Phosphatidylglycerol synthase (n-C14:0), EC 2.7.8.5
   CDP-1,2-ditetradecanoylglycerol + Glycerol 3-phosphate -> CMP + proton + Phosphatidylglycerophosphate (ditetradecanoyl, n-C14:0)  (cytosol)
   Genes: WP_001160192.1 or F434_RS42115

21. phosphatidylglycerol phosphate phosphatase (n-C14:0), EC 3.1.3.27
   Water + Phosphatidylglycerophosphate (ditetradecanoyl, n-C14:0) -> Phosphatidylglycerol (ditetradecanoyl, n-C14:0) + hydrogenphosphate  (cytosol)
   Genes: (WP_000154063.1 or F434_RS27855) or (WP_000948651.1 or F434_RS32505)

22. myristoyl-cardiolipin synthase, EC 2.7.8.-
   2 Phosphatidylglycerol (ditetradecanoyl, n-C14:0) <-> cardiolipin (tetratetradecanoyl, n-C14:0) + Glycerol  (cytosol)
   Genes: F434_RS32645 or F434_RS24675

23. palmitoyl-cardiolipin synthase, EC 2.7.8.-
   2 Phosphatidylglycerol (dihexadecanoyl, n-C16:0) <-> cardiolipin (tetrahexadecanoyl, n-C16:0) + Glycerol  (cytosol)
   Genes: F434_RS32645 or F434_RS24675

24. stearoyl-cardiolipin synthase, EC 2.7.8.-
   2 Phosphatidylglycerol (dioctadecanoyl, n-C18:0) <-> cardiolipin (tetraoctadecanoyl, n-C18:0) + Glycerol  (cytosol)
   Genes: F434_RS32645 or F434_RS24675

25. anteisopentadecanoyl-cardiolipin synthase, EC 2.7.8.-
   2 Phosphatidylglycerol (12-methyl-tetradecanoyl, anteiso-C15) <-> cardiolipin (12-methyl-tetradecanoyl, anteiso-C15) + Glycerol  (cytosol)
   Genes: F434_RS32645 or F434_RS24675

26. anteisoheptadecanoyl-cardiolipin synthase, EC 2.7.8.-
   2 Phosphatidylglycerol (14-methyl-hexadecanoyl, anteiso-C17) <-> cardiolipin (14-methyl-hexadecanoyl, anteiso-C17) + Glycerol  (cytosol)
   Genes: F434_RS32645 or F434_RS24675

27. isotetradecanoyl-cardiolipin synthase, EC 2.7.8.-
   2 Phosphatidylglycerol (12-methyltridecanoyl, iso-C14) <-> cardiolipin (12-methyl-tridecanoyl, iso-C14) + Glycerol  (cytosol)
   Genes: F434_RS24675 or F434_RS32645

28. isopentadecanoyl-cardiolipin synthase, EC 2.7.8.-
   2 Phosphatidylglycerol (13-methyltetradecanoyl, iso-C15) <-> cardiolipin (13-methyl-tetradecanoyl, iso-C15) + Glycerol  (cytosol)
   Genes: F434_RS32645 or F434_RS24675

29. isohexadecanoyl-cardiolipin synthase, EC 2.7.8.-
   2 Phosphatidylglycerol (14-methylpentadecanoyl, iso-C16) <-> cardiolipin (14-methyl-pentadecanoyl, iso-C16) + Glycerol  (cytosol)
   Genes: F434_RS32645 or F434_RS24675

30. isoheptadecanoyl-cardiolipin synthase, EC 2.7.8.-
   2 Phosphatidylglycerol (15-methyl-hexadecanoyl, iso-C17) <-> cardiolipin (15-methyl-hexadecanoyl, iso-C17) + Glycerol  (cytosol)
   Genes: F434_RS24675 or F434_RS32645

31. Glycerol dehydrogenase, EC 1.1.1.6
   Glycerol + Nicotinamide adenine dinucleotide -> glycerone + proton + Nicotinamide adenine dinucleotide - reduced  (cytosol)
   Genes: (F434_RS28700 or WP_000374043.1 or F434_RS38755 or WP_000258843.1 or F434_RS42990) or (F434_RS42990 or WP_000258843.1 or F434_RS38755 or WP_000374043.1 or F434_RS28700)

32. Glycerol Kinase, EC 2.7.1.30
   ATP + Glycerol -> ADP + Glycerol 3-phosphate + proton  (cytosol)
   Genes: WP_000136808.1 or F434_RS38645

33. glycerol-3-phosphate acyltransferase (C12:0), EC 2.3.1.15
   Dodecanoyl-ACP (n-C12:0ACP) + Glycerol 3-phosphate -> 1-acyl-sn-glycerol 3-phosphate(2-) + acyl carrier protein  (cytosol)
   Genes: (F434_RS34435 or WP_001272784.1) or (F434_RS43470 and F434_RS27110)

34. 1-tetradecanoyl-sn-glycerol 3-phosphate O-acyltransferase (n-C12:0), EC 2.3.1.51
   1-acyl-sn-glycerol 3-phosphate(2-) + Dodecanoyl-ACP (n-C12:0ACP) -> acyl carrier protein + 1,2-didodecanoyl-sn-glycerol 3-phosphate  (cytosol)
   Genes: F434_RS45255 or WP_000965730.1

35. CDP-diacylglycerol synthetase (n-C12:0), EC 2.7.7.41
   CTP + proton + 1,2-didodecanoyl-sn-glycerol 3-phosphate -> CDP-1,2-didodecanoylglycerol + Diphosphate  (cytosol)
   Genes: F434_RS31615 or WP_000922422.1

36. CDP-Diacylglycerol pyrophostatase (n-C12:0), EC 3.6.1.26
   CDP-1,2-didodecanoylglycerol + Water -> CMP + 2 proton + 1,2-didodecanoyl-sn-glycerol 3-phosphate  (cytosol)
   Genes: WP_000750756.1 or F434_RS38540

37. Phosphatidylglycerol synthase (n-C12:0), EC 2.7.8.5
   CDP-1,2-didodecanoylglycerol + Glycerol 3-phosphate -> CMP + proton + Phosphatidylglycerophosphate (didodecanoyl, n-C12:0)  (cytosol)
   Genes: WP_001160192.1 or F434_RS42115

38. phosphatidylglycerol phosphate phosphatase (n-C14:0), EC 3.1.3.27
   Water + Phosphatidylglycerophosphate (didodecanoyl, n-C12:0) -> Phosphatidylglycerol (didodecanoyl, n-C12:0) + hydrogenphosphate  (cytosol)
   Genes: (WP_000154063.1 or F434_RS27855) or (WP_000948651.1 or F434_RS32505)

39. Phosphatidylserine syntase (n-C12:0), EC 2.7.8.8
   CDP-1,2-didodecanoylglycerol + L-serine -> CMP + proton + phosphatidylserine (didodecanoyl, n-C12:0)  (cytosol)
   Genes: F434_RS33845

40. Phosphatidylserine decarboxylase (n-C12:0), EC 4.1.1.65
   proton + phosphatidylserine (didodecanoyl, n-C12:0) -> Carbon dioxide + phosphatidylethanolamine (didodecanoyl, n-C12:0)  (cytosol)
   Genes: F434_RS44425

41. Lysophospholipase L1 (2-acylglycerophosphotidate, n-C12:0), EC 3.1.1.5
   1-acyl-sn-glycerol 3-phosphate(2-) + Water -> laurate + Glycerol 3-phosphate + proton  (cytosol)
   Genes: WP_000487685.1 or F434_RS31840

42. glycerol-3-phosphate acyltransferase (C14:0), EC 2.3.1.15
   Glycerol 3-phosphate + Myristoyl-ACP (n-C14:0ACP) -> 1-tetradecanoyl-sn-glycerol 3-phosphate + acyl carrier protein  (cytosol)
   Genes: (F434_RS34435 or WP_001272784.1) or (F434_RS27110 and F434_RS43470)

43. 1-tetradecanoyl-sn-glycerol 3-phosphate O-acyltransferase (n-C14:0), EC 2.3.1.51
   1-tetradecanoyl-sn-glycerol 3-phosphate + Myristoyl-ACP (n-C14:0ACP) -> acyl carrier protein + 1,2-ditetradecanoyl-sn-glycerol 3-phosphate  (cytosol)
   Genes: WP_000965730.1 or F434_RS45255

44. Lysophospholipase L1 (2-acylglycerophosphotidate, n-C14:0), EC 3.1.1.5
   1-tetradecanoyl-sn-glycerol 3-phosphate + Water -> Glycerol 3-phosphate + proton + tetradecanoate (n-C14:0)  (cytosol)
   Genes: F434_RS31840 or WP_000487685.1

45. glycerol-3-phosphate acyltransferase (C14:1), EC 2.3.1.15
   Glycerol 3-phosphate + cis-tetradec-7-enoyl-[acyl-carrier protein] (n-C14:1) -> 1-tetradec-7-enoyl-sn-glycerol 3-phosphate + acyl carrier protein  (cytosol)
   Genes: (F434_RS34435 or WP_001272784.1) or (F434_RS27110 and F434_RS43470)

46. 1-tetradec-7-enoyl-sn-glycerol 3-phosphate O-acyltransferase (n-C14:1), EC 2.3.1.51
   1-tetradec-7-enoyl-sn-glycerol 3-phosphate + cis-tetradec-7-enoyl-[acyl-carrier protein] (n-C14:1) -> acyl carrier protein + 1,2-ditetradec-7-enoyl-sn-glycerol 3-phosphate  (cytosol)
   Genes: WP_000965730.1 or F434_RS45255

47. CDP-diacylglycerol synthetase (n-C14:1), EC 2.7.7.41
   CTP + proton + 1,2-ditetradec-7-enoyl-sn-glycerol 3-phosphate -> CDP-1,2-ditetradec-7-enoylglycerol + Diphosphate  (cytosol)
   Genes: F434_RS31615 or WP_000922422.1

48. CDP-Diacylglycerol pyrophostatase (n-C14:1), EC 3.6.1.26
   CDP-1,2-ditetradec-7-enoylglycerol + Water -> CMP + 2 proton + 1,2-ditetradec-7-enoyl-sn-glycerol 3-phosphate  (cytosol)
   Genes: F434_RS38540 or WP_000750756.1

49. Phosphatidylglycerol synthase (n-C14:1), EC 2.7.8.5
   CDP-1,2-ditetradec-7-enoylglycerol + Glycerol 3-phosphate -> CMP + proton + Phosphatidylglycerophosphate (ditetradec-7-enoyl, n-C14:1)  (cytosol)
   Genes: WP_001160192.1 or F434_RS42115

50. phosphatidylglycerol phosphate phosphatase (n-C14:1), EC 3.1.3.27
   Water + Phosphatidylglycerophosphate (ditetradec-7-enoyl, n-C14:1) -> Phosphatidylglycerol (ditetradec-7-enoyl, n-C14:1) + hydrogenphosphate  (cytosol)
   Genes: (WP_000154063.1 or F434_RS27855) or (WP_000948651.1 or F434_RS32505)

51. Phosphatidylserine syntase (n-C14:1), EC 2.7.8.8
   CDP-1,2-ditetradec-7-enoylglycerol + L-serine -> CMP + proton + phosphatidylserine (ditetradec-7-enoyl, n-C14:1)  (cytosol)
   Genes: F434_RS33845

52. Phosphatidylserine decarboxylase (n-C14:1), EC 4.1.1.65
   proton + phosphatidylserine (ditetradec-7-enoyl, n-C14:1) -> Carbon dioxide + phosphatidylethanolamine (ditetradec-7-enoyl, n-C14:1)  (cytosol)
   Genes: F434_RS44425

53. Lysophospholipase L1 (2-acylglycerophosphotidate, n-C14:1), EC 3.1.1.5
   1-tetradec-7-enoyl-sn-glycerol 3-phosphate + Water -> Glycerol 3-phosphate + proton + tetradecenoate (n-C14:1)  (cytosol)
   Genes: F434_RS31840 or WP_000487685.1

54. glycerol-3-phosphate acyltransferase (C16:0), EC 2.3.1.15
   Glycerol 3-phosphate + Palmitoyl-ACP (n-C16:0ACP) -> 1-hexadecanoyl-sn-glycerol 3-phosphate + acyl carrier protein  (cytosol)
   Genes: (F434_RS34435 or WP_001272784.1) or (F434_RS27110 and F434_RS43470)

55. palmitoyl-1-acylglycerol-3-phosphate O-acyltransferase, EC 2.3.1.51
   1-hexadecanoyl-sn-glycerol 3-phosphate + Palmitoyl-CoA (n-C16:0CoA) -> Coenzyme A + 1,2-dihexadecanoyl-sn-glycerol 3-phosphate  (cytosol)
   Genes: WP_000965730.1 or F434_RS45255

56. CDP-diacylglycerol synthetase (n-C16:0), EC 2.7.7.41
   CTP + proton + 1,2-dihexadecanoyl-sn-glycerol 3-phosphate -> CDP-1,2-dihexadecanoylglycerol + Diphosphate  (cytosol)
   Genes: F434_RS31615 or WP_000922422.1

57. CDP-Diacylglycerol pyrophostatase (n-C16:0), EC 3.6.1.26
   CDP-1,2-dihexadecanoylglycerol + Water -> CMP + 2 proton + 1,2-dihexadecanoyl-sn-glycerol 3-phosphate  (cytosol)
   Genes: F434_RS38540 or WP_000750756.1

58. Phosphatidylglycerol synthase (n-C16:0), EC 2.7.8.5
   CDP-1,2-dihexadecanoylglycerol + Glycerol 3-phosphate -> CMP + proton + Phosphatidylglycerophosphate (dihexadecanoyl, n-C16:0)  (cytosol)
   Genes: F434_RS42115 or WP_001160192.1

59. phosphatidylglycerol phosphate phosphatase (n-C16:0), EC 3.1.3.27
   Water + Phosphatidylglycerophosphate (dihexadecanoyl, n-C16:0) -> Phosphatidylglycerol (dihexadecanoyl, n-C16:0) + hydrogenphosphate  (cytosol)
   Genes: (F434_RS27855 or WP_000154063.1) or (F434_RS32505 or WP_000948651.1)

60. Phosphatidylserine syntase (n-C16:0), EC 2.7.8.8
   CDP-1,2-dihexadecanoylglycerol + L-serine -> CMP + proton + phosphatidylserine (dihexadecanoyl, n-C16:0)  (cytosol)
   Genes: F434_RS33845

61. Phosphatidylserine decarboxylase (n-C16:0), EC 4.1.1.65
   proton + phosphatidylserine (dihexadecanoyl, n-C16:0) -> Carbon dioxide + phosphatidylethanolamine (dihexadecanoyl, n-C16:0)  (cytosol)
   Genes: F434_RS44425

62. 1-hexadecanoyl-sn-glycerol 3-phosphate O-acyltransferase (n-C16:0), EC 2.3.1.51
   1-hexadecanoyl-sn-glycerol 3-phosphate + Palmitoyl-ACP (n-C16:0ACP) -> acyl carrier protein + 1,2-dihexadecanoyl-sn-glycerol 3-phosphate  (cytosol)
   Genes: F434_RS45255 or WP_000965730.1

63. Lysophospholipase L1 (2-acylglycerophosphotidate, n-C16:0), EC 3.1.1.5
   1-hexadecanoyl-sn-glycerol 3-phosphate + Water -> Glycerol 3-phosphate + proton + Hexadecanoate (n-C16:0)  (cytosol)
   Genes: F434_RS31840 or WP_000487685.1

64. glycerol-3-phosphate acyltransferase (C16:1), EC 2.3.1.15
   Glycerol 3-phosphate + cis-hexadec-9-enoyl-[acyl-carrier protein] (n-C16:1) -> 1-hexadec-9-enoyl-sn-glycerol 3-phosphate + acyl carrier protein  (cytosol)
   Genes: (WP_001272784.1 or F434_RS34435) or (F434_RS43470 and F434_RS27110)

65. 1-hexadec-7-enoyl-sn-glycerol 3-phosphate O-acyltransferase (n-C16:1), EC 2.3.1.51
   1-hexadec-9-enoyl-sn-glycerol 3-phosphate + cis-hexadec-9-enoyl-[acyl-carrier protein] (n-C16:1) -> acyl carrier protein + 1,2-dihexadec-9-enoyl-sn-glycerol 3-phosphate  (cytosol)
   Genes: WP_000965730.1 or F434_RS45255

66. CDP-diacylglycerol synthetase (n-C16:1), EC 2.7.7.41
   CTP + proton + 1,2-dihexadec-9-enoyl-sn-glycerol 3-phosphate -> CDP-1,2-dihexadec-9-enoylglycerol + Diphosphate  (cytosol)
   Genes: WP_000922422.1 or F434_RS31615

67. CDP-Diacylglycerol pyrophostatase (n-C16:1), EC 3.6.1.26
   CDP-1,2-dihexadec-9-enoylglycerol + Water -> CMP + 2 proton + 1,2-dihexadec-9-enoyl-sn-glycerol 3-phosphate  (cytosol)
   Genes: F434_RS38540 or WP_000750756.1

68. Phosphatidylglycerol synthase (n-C16:1), EC 2.7.8.5
   CDP-1,2-dihexadec-9-enoylglycerol + Glycerol 3-phosphate -> CMP + proton + Phosphatidylglycerophosphate (dihexadec-9-enoyl, n-C16:1)  (cytosol)
   Genes: WP_001160192.1 or F434_RS42115

69. phosphatidylglycerol phosphate phosphatase (n-C16:1), EC 3.1.3.27
   Water + Phosphatidylglycerophosphate (dihexadec-9-enoyl, n-C16:1) -> Phosphatidylglycerol (dihexadec-9-enoyl, n-C16:1) + hydrogenphosphate  (cytosol)
   Genes: (WP_000154063.1 or F434_RS27855) or (F434_RS32505 or WP_000948651.1)

70. Phosphatidylserine syntase (n-C16:1), EC 2.7.8.8
   CDP-1,2-dihexadec-9-enoylglycerol + L-serine -> CMP + proton + phosphatidylserine (dihexadec-9-enoyl, n-C16:1)  (cytosol)
   Genes: F434_RS33845

71. Phosphatidylserine decarboxylase (n-C16:1), EC 4.1.1.65
   proton + phosphatidylserine (dihexadec-9-enoyl, n-C16:1) -> Carbon dioxide + phosphatidylethanolamine (dihexadec-9enoyl, n-C16:1)  (cytosol)
   Genes: F434_RS44425

72. Lysophospholipase L1 (2-acylglycerophosphotidate, n-C16:1), EC 3.1.1.5
   1-hexadec-9-enoyl-sn-glycerol 3-phosphate + Water -> Glycerol 3-phosphate + proton + Hexadecenoate (n-C16:1)  (cytosol)
   Genes: WP_000487685.1 or F434_RS31840

73. glycerol-3-phosphate acyltransferase (C18:0), EC 2.3.1.15
   Glycerol 3-phosphate + Octadecanoyl-ACP (n-C18:0ACP) -> 1-octadecanoyl-sn-glycerol 3-phosphate + acyl carrier protein  (cytosol)
   Genes: (F434_RS34435 or WP_001272784.1) or (F434_RS27110 and F434_RS43470)

74. stearoyl-1-acylglycerol-3-phosphate O-acyltransferase, EC 2.3.1.51
   1-octadecanoyl-sn-glycerol 3-phosphate + Stearoyl-CoA (n-C18:0CoA) -> Coenzyme A + 1,2-dioctadecanoyl-sn-glycerol 3-phosphate  (cytosol)
   Genes: WP_000965730.1 or F434_RS45255

75. CDP-diacylglycerol synthetase (n-C18:0), EC 2.7.7.41
   CTP + proton + 1,2-dioctadecanoyl-sn-glycerol 3-phosphate -> CDP-1,2-dioctadecanoylglycerol + Diphosphate  (cytosol)
   Genes: WP_000922422.1 or F434_RS31615

76. CDP-Diacylglycerol pyrophostatase (n-C18:0), EC 3.6.1.26
   CDP-1,2-dioctadecanoylglycerol + Water -> CMP + 2 proton + 1,2-dioctadecanoyl-sn-glycerol 3-phosphate  (cytosol)
   Genes: WP_000750756.1 or F434_RS38540

77. Phosphatidylglycerol synthase (n-C18:0), EC 2.7.8.5
   CDP-1,2-dioctadecanoylglycerol + Glycerol 3-phosphate -> CMP + proton + Phosphatidylglycerophosphate (dioctadecanoyl, n-C18:0)  (cytosol)
   Genes: F434_RS42115 or WP_001160192.1

78. phosphatidylglycerol phosphate phosphatase (n-C18:0), EC 3.1.3.27
   Water + Phosphatidylglycerophosphate (dioctadecanoyl, n-C18:0) -> Phosphatidylglycerol (dioctadecanoyl, n-C18:0) + hydrogenphosphate  (cytosol)
   Genes: (F434_RS27855 or WP_000154063.1) or (WP_000948651.1 or F434_RS32505)

79. Phosphatidylserine syntase (n-C18:0), EC 2.7.8.8
   CDP-1,2-dioctadecanoylglycerol + L-serine -> CMP + proton + phosphatidylserine (dioctadecanoyl, n-C18:0)  (cytosol)
   Genes: F434_RS33845

80. Phosphatidylserine decarboxylase (n-C18:0), EC 4.1.1.65
   proton + phosphatidylserine (dioctadecanoyl, n-C18:0) -> Carbon dioxide + phosphatidylethanolamine (dioctadecanoyl, n-C18:0)  (cytosol)
   Genes: F434_RS44425

81. 1-octadecanoyl-sn-glycerol 3-phosphate O-acyltransferase (n-C18:0), EC 2.3.1.51
   1-octadecanoyl-sn-glycerol 3-phosphate + Octadecanoyl-ACP (n-C18:0ACP) -> acyl carrier protein + 1,2-dioctadecanoyl-sn-glycerol 3-phosphate  (cytosol)
   Genes: F434_RS45255 or WP_000965730.1

82. Lysophospholipase L1 (2-acylglycerophosphotidate, n-C18:0), EC 3.1.1.5
   1-octadecanoyl-sn-glycerol 3-phosphate + Water -> Glycerol 3-phosphate + proton + octadecanoate (n-C18:0)  (cytosol)
   Genes: F434_RS31840 or WP_000487685.1

83. glycerol-3-phosphate acyltransferase (C18:1), EC 2.3.1.15
   Glycerol 3-phosphate + cis-octadec-11-enoyl-[acyl-carrier protein] (n-C18:1) -> 1-octadec-11-enoyl-sn-glycerol 3-phosphate + acyl carrier protein  (cytosol)
   Genes: (F434_RS34435 or WP_001272784.1) or (F434_RS43470 and F434_RS27110)

84. 1-octadec-7-enoyl-sn-glycerol 3-phosphate O-acyltransferase (n-C18:1), EC 2.3.1.51
   1-octadec-11-enoyl-sn-glycerol 3-phosphate + cis-octadec-11-enoyl-[acyl-carrier protein] (n-C18:1) -> acyl carrier protein + 1,2-dioctadec-11-enoyl-sn-glycerol 3-phosphate  (cytosol)
   Genes: WP_000965730.1 or F434_RS45255

85. CDP-diacylglycerol synthetase (n-C18:1), EC 2.7.7.41
   CTP + proton + 1,2-dioctadec-11-enoyl-sn-glycerol 3-phosphate -> CDP-1,2-dioctadec-11-enoylglycerol + Diphosphate  (cytosol)
   Genes: WP_000922422.1 or F434_RS31615

86. CDP-Diacylglycerol pyrophostatase (n-C18:1), EC 3.6.1.26
   CDP-1,2-dioctadec-11-enoylglycerol + Water -> CMP + 2 proton + 1,2-dioctadec-11-enoyl-sn-glycerol 3-phosphate  (cytosol)
   Genes: WP_000750756.1 or F434_RS38540

87. Phosphatidylglycerol synthase (n-C18:1), EC 2.7.8.5
   CDP-1,2-dioctadec-11-enoylglycerol + Glycerol 3-phosphate -> CMP + proton + Phosphatidylglycerophosphate (dioctadec-11-enoyl, n-C18:1)  (cytosol)
   Genes: WP_001160192.1 or F434_RS42115

88. phosphatidylglycerol phosphate phosphatase (n-C18:1), EC 3.1.3.27
   Water + Phosphatidylglycerophosphate (dioctadec-11-enoyl, n-C18:1) -> Phosphatidylglycerol (dioctadec-11-enoyl, n-C18:1) + hydrogenphosphate  (cytosol)
   Genes: (WP_000154063.1 or F434_RS27855) or (WP_000948651.1 or F434_RS32505)

89. Phosphatidylserine syntase (n-C18:1), EC 2.7.8.8
   CDP-1,2-dioctadec-11-enoylglycerol + L-serine -> CMP + proton + phosphatidylserine (dioctadec-11-enoyl, n-C18:1)  (cytosol)
   Genes: F434_RS33845

90. Phosphatidylserine decarboxylase (n-C18:1), EC 4.1.1.65
   proton + phosphatidylserine (dioctadec-11-enoyl, n-C18:1) -> Carbon dioxide + phosphatidylethanolamine (dioctadec-11-enoyl, n-C18:1)  (cytosol)
   Genes: F434_RS44425

91. Lysophospholipase L1 (2-acylglycerophosphotidate, n-C18:1), EC 3.1.1.5
   1-octadec-11-enoyl-sn-glycerol 3-phosphate + Water -> Glycerol 3-phosphate + proton + octadecenoate (n-C18:1)  (cytosol)
   Genes: WP_000487685.1 or F434_RS31840

92. anteisopentadecanoyl-glycerol-3-phosphate O-acyltransferase, EC 2.3.1.15
   fa4coa,Anteiso-C15:0 CoA Anteisopentadecanoyl-CoA + Glycerol 3-phosphate + proton -> 1-anteisopentadecanoyl-sn-glycerol 3-phosphate (12-methyl-tetradecanoyl, anteiso-C15) + Coenzyme A  (cytosol)
   Genes: (F434_RS34435 or WP_001272784.1) or (F434_RS43470 and F434_RS27110)

93. anteisopentadecanoyl-1-acylglycerol-3-phosphate O-acyltransferase, EC 2.3.1.51
   1-anteisopentadecanoyl-sn-glycerol 3-phosphate (12-methyl-tetradecanoyl, anteiso-C15) + fa4coa,Anteiso-C15:0 CoA Anteisopentadecanoyl-CoA -> Coenzyme A + proton + 1,2-dianteisopentadecanoyl-sn-glycerol 3-phosphate (12-methyl-tetradecanoyl, anteiso-C15)  (cytosol)
   Genes: F434_RS45255 or WP_000965730.1

94. anteisopentadecanoyl-phosphatidate cytidylyltransferase, EC 2.7.7.41
   CTP + proton + 1,2-dianteisopentadecanoyl-sn-glycerol 3-phosphate (12-methyl-tetradecanoyl, anteiso-C15) -> CDP-1,2-dianteisopentadecanoylglycerol (12-methyl-tetradecanoyl, anteiso-C15) + Diphosphate  (cytosol)
   Genes: WP_000922422.1 or F434_RS31615

95. anteisopentadecanoyl-CDPdiacylglycerolsn-glycerol-3-phosphate 3-phosphatidyltransferase, EC 2.7.8.5
   CDP-1,2-dianteisopentadecanoylglycerol (12-methyl-tetradecanoyl, anteiso-C15) + Glycerol 3-phosphate -> CMP + proton + Phosphatidylglycerophosphate (12-methyl-tetradecanoyl, anteiso-C15)  (cytosol)
   Genes: F434_RS42115 or WP_001160192.1

96. anteisopentadecanoyl-Phosphatidylglycerophosphate phosphohydrolase, EC 3.1.3.27
   Water + Phosphatidylglycerophosphate (12-methyl-tetradecanoyl, anteiso-C15) -> Phosphatidylglycerol (12-methyl-tetradecanoyl, anteiso-C15) + hydrogenphosphate  (cytosol)
   Genes: (WP_000154063.1 or F434_RS27855) or (F434_RS32505 or WP_000948651.1)

97. anteisopentadecanoyl-CDPdiacylglycerol-serine O-phosphatidyltransferase, EC 2.7.8.8
   CDP-1,2-dianteisopentadecanoylglycerol (12-methyl-tetradecanoyl, anteiso-C15) + L-serine -> CMP + proton + Phosphatidylserine (12-methyl-tetradecanoyl, anteiso-C15)  (cytosol)
   Genes: F434_RS33845

98. anteisopentadecanoyl-phosphatidylserine decarboxylase, EC 4.1.1.65
   proton + Phosphatidylserine (12-methyl-tetradecanoyl, anteiso-C15) -> Carbon dioxide + Phosphatidylethanolamine (12-methyl-tetradecanoyl, anteiso-C15)  (cytosol)
   Genes: F434_RS44425

99. anteisoheptadecanoyl-glycerol-3-phosphate O-acyltransferase, EC 2.3.1.15
   fa12coa,Anteiso-C17:0 CoA Anteisoheptadecanoyl-CoA + Glycerol 3-phosphate -> 1-anteisoheptadecanoyl-sn-glycerol 3-phosphate (14-methyl-hexadecanoyl, anteiso-C17) + Coenzyme A  (cytosol)
   Genes: (WP_001272784.1 or F434_RS34435) or (F434_RS27110 and F434_RS43470)

100. anteisoheptadecanoyl-1-acylglycerol-3-phosphate O-acyltransferase, EC 2.3.1.51
   1-anteisoheptadecanoyl-sn-glycerol 3-phosphate (14-methyl-hexadecanoyl, anteiso-C17) + fa12coa,Anteiso-C17:0 CoA Anteisoheptadecanoyl-CoA -> Coenzyme A + 1,2-dianteisoheptadecanoyl-sn-glycerol 3-phosphate (14-methyl-hexadecanoyl, anteiso-C17)  (cytosol)
   Genes: F434_RS45255 or WP_000965730.1

101. anteisoheptadecanoyl-phosphatidate cytidylyltransferase, EC 2.7.7.41
   CTP + proton + 1,2-dianteisoheptadecanoyl-sn-glycerol 3-phosphate (14-methyl-hexadecanoyl, anteiso-C17) -> CDP-1,2-dianteisoheptadecanoylglycerol (14-methyl-hexadecanoyl, anteiso-C17) + Diphosphate  (cytosol)
   Genes: WP_000922422.1 or F434_RS31615

102. anteisoheptadecanoyl-CDPdiacylglycerolsn-glycerol-3-phosphate 3-phosphatidyltransferase, EC 2.7.8.5
   CDP-1,2-dianteisoheptadecanoylglycerol (14-methyl-hexadecanoyl, anteiso-C17) + Glycerol 3-phosphate -> CMP + proton + Phosphatidylglycerophosphate (14-methyl-hexadecanoyl, anteiso-C17)  (cytosol)
   Genes: WP_001160192.1 or F434_RS42115

103. anteisoheptadecanoyl-Phosphatidylglycerophosphate phosphohydrolase, EC 3.1.3.27
   Water + Phosphatidylglycerophosphate (14-methyl-hexadecanoyl, anteiso-C17) -> Phosphatidylglycerol (14-methyl-hexadecanoyl, anteiso-C17) + hydrogenphosphate  (cytosol)
   Genes: (F434_RS27855 or WP_000154063.1) or (WP_000948651.1 or F434_RS32505)

104. anteisoheptadecanoyl-CDPdiacylglycerol-serine O-phosphatidyltransferase, EC 2.7.8.8
   CDP-1,2-dianteisoheptadecanoylglycerol (14-methyl-hexadecanoyl, anteiso-C17) + L-serine -> CMP + proton + Phosphatidylserine (14-methyl-hexadecanoyl, anteiso-C17)  (cytosol)
   Genes: F434_RS33845

105. anteisoheptadecanoyl-phosphatidylserine decarboxylase, EC 4.1.1.65
   proton + Phosphatidylserine (14-methyl-hexadecanoyl, anteiso-C17) -> Carbon dioxide + Phosphatidylethanolamine (14-methyl-hexadecanoyl, anteiso-C17)  (cytosol)
   Genes: F434_RS44425